AGORA2 Staphylococcus epidermidis VCU028: Beta-alanine metabolism
Organism: Staphylococcus epidermidis VCU028
9 reactions and 16 genes.

reaction | equation | compartment | EC | gene rule | PMID
Aminobutyraldehyde Dehydrogenase | 4-Aminobutanal + H2O + NAD+ → 4-Aminobutanoate + 2 H+ + NADH | cytosol | 1.2.1.-, 1.2.1.19, 1.2.1.3 | (aldA or EQW00_RS02325 or SEVCU028_RS03615 or EQW00_RS04705 or EQW00_RS04095 or SEVCU028_RS05535) or (WP_002439689.1 or SEVCU028_RS00575) | -
4-Aminobutyraldehyde:nad[c]+ oxidoreductase | 4-Aminobutanal + H2O + NADP+ ⇌ 4-Aminobutanoate + 2 H+ + NADPH | cytosol | 1.2.1.3 | SEVCU028_RS05535 or EQW00_RS04095 or EQW00_RS04705 or SEVCU028_RS03615 or EQW00_RS02325 or aldA | -
Aspartate 1-Decarboxylase | L-aspartate + H+ → beta-alanine + CO2 | cytosol | 4.1.1.11, 4.1.1.15 | 904317.3.106.peg | -
B-alanine-pyruvate aminotransferase | beta-alanine + Pyruvate ⇌ L-alanine + 3-oxopropanoate | cytosol | 2.6.1.18 | dat | -
beta-Alanyl-N(pai)-methyl-L-histidine hydrolase | Anserine + H2O ⇌ 3-Methylhistidine + beta-alanine | cytosol | - | EQW00_RS06610 | -
N-(D-1-carboxyethyl)-beta-alanine:NAD+ oxidoreductase(beta-alanine-forming) | beta-Alanopine + H2O + NAD+ ⇌ beta-alanine + H+ + NADH + Pyruvate | cytosol | - | SEVCU028_RS10675 | -
N-Acetyl-beta-alanine amidohydrolase | H2O + N-Acetyl-beta-alanine ⇌ Acetate + beta-alanine | cytosol | - | SEVCU028_RS07900 or nagA | -
beta-Alanyl-CoA cmmonia-lyase | beta-Alanyl-CoA ⇌ H+ + Ammonium + acryloyl-CoA(4-) | cytosol | - | argH or SEVCU028_RS11225 | -
Beta-Aminopropion Aldehyde:NAD+ Oxidoreductase | beta-Aminopropion aldehyde + H2O + NAD+ → beta-alanine + 2 H+ + NADH | cytosol | - | EQW00_RS04095 or SEVCU028_RS05535 or aldA or SEVCU028_RS03615 or EQW00_RS04705 or EQW00_RS02325 | -

Genes: aldA, EQW00_RS02325, SEVCU028_RS03615, EQW00_RS04705, EQW00_RS04095, SEVCU028_RS05535, WP_002439689.1, SEVCU028_RS00575, dat, 904317.3.106.peg, argH, SEVCU028_RS11225, EQW00_RS06610, SEVCU028_RS10675, SEVCU028_RS07900, nagA